Pinene, camphor and geraniol degradation - Acinetobacter baumannii BJAB0868
KEGG pathway abaj00907
Organism: Acinetobacter baumannii BJAB0868 (Prokaryotes > Bacteria > other Gammaproteobacteria > Acinetobacter)
Derived from the reference map by orthology, which does not show that the pathway is active here.
Only part of this genome's gene assignments is listed here.
Class: Metabolism > Metabolism of terpenoids and polyketides

[Reactions]
* Geraniol => Geranial. Geraniol + NADP+ <=> Geranial + NADPH + H+ (R03581, EC 1.1.1.183). Catalysed by alcohol/geraniol dehydrogenase (NADP+): BJAB0868_03683.
* Geranoyl-CoA => 3-(4-Methylpent-3-en-1-yl)pent-2-enedioyl-CoA. ATP + Geranoyl-CoA + HCO3- <=> ADP + Orthophosphate + 3-(4-Methylpent-3-en-1-yl)pent-2-enedioyl-CoA (R03494, EC 6.4.1.5). Catalysed by geranyl-CoA carboxylase alpha subunit: BJAB0868_03249; geranyl-CoA carboxylase beta subunit: BJAB0868_03252.
* 3-(4-Methylpent-3-en-1-yl)pent-2-enedioyl-CoA => 3-Hydroxy-3-(4-methylpent-3-en-1-yl)glutaryl-CoA. 3-Hydroxy-3-(4-methylpent-3-en-1-yl)glutaryl-CoA <=> 3-(4-Methylpent-3-en-1-yl)pent-2-enedioyl-CoA + H2O (R03493, EC 4.2.1.57). Catalysed by isohexenylglutaconyl-CoA hydratase: BJAB0868_03250.
* 3-Hydroxy-3-(4-methylpent-3-en-1-yl)glutaryl-CoA => 7-Methyl-3-oxo-6-octenoyl-CoA. 3-Hydroxy-3-(4-methylpent-3-en-1-yl)glutaryl-CoA <=> 7-Methyl-3-oxo-6-octenoyl-CoA + Acetate (R08090, EC 4.1.3.4). Catalysed by hydroxymethylglutaryl-CoA lyase: BJAB0868_01519.
* 7-Methyl-3-oxo-6-octenoyl-CoA => 5-Methylhex-4-enoyl-CoA. 7-Methyl-3-oxo-6-octenoyl-CoA + CoA <=> 5-Methylhex-4-enoyl-CoA + Acetyl-CoA (R08091, EC 2.3.1.16). Catalysed by acetyl-CoA acyltransferase: BJAB0868_00368.
* (2E)-5-Methylhexa-2,4-dienoyl-CoA => 3-Hydroxy-5-methylhex-4-enoyl-CoA. (2E)-5-Methylhexa-2,4-dienoyl-CoA + H2O <=> 3-Hydroxy-5-methylhex-4-enoyl-CoA (R08093, EC 4.2.1.17). Catalysed by enoyl-CoA hydratase: BJAB0868_00149, BJAB0868_01455, BJAB0868_01507; 3-hydroxyacyl-CoA dehydrogenase / enoyl-CoA hydratase / 3-hydroxybutyryl-CoA epimerase: BJAB0868_03148; 3-hydroxyacyl-CoA dehydrogenase / enoyl-CoA hydratase / 3-hydroxybutyryl-CoA epimerase / enoyl-CoA isomerase: BJAB0868_00369.
* 3-Hydroxy-5-methylhex-4-enoyl-CoA => 5-Methyl-3-oxo-4-hexenoyl-CoA. 3-Hydroxy-5-methylhex-4-enoyl-CoA + NAD+ <=> 5-Methyl-3-oxo-4-hexenoyl-CoA + NADH + H+ (R08094, EC 1.1.1.35). Catalysed by 3-hydroxyacyl-CoA dehydrogenase / enoyl-CoA hydratase / 3-hydroxybutyryl-CoA epimerase: BJAB0868_03148; 3-hydroxyacyl-CoA dehydrogenase / enoyl-CoA hydratase / 3-hydroxybutyryl-CoA epimerase / enoyl-CoA isomerase: BJAB0868_00369.
* 5-Methyl-3-oxo-4-hexenoyl-CoA => 3-Methylcrotonyl-CoA. 5-Methyl-3-oxo-4-hexenoyl-CoA + CoA <=> 3-Methylcrotonyl-CoA + Acetyl-CoA (R08095, EC 2.3.1.16). Catalysed by acetyl-CoA acyltransferase: BJAB0868_00368.
* cis-2-Methyl-5-isopropylhexa-2,5-dienoyl-CoA => 3-Hydroxy-2,6-dimethyl-5-methylene-heptanoyl-CoA. cis-2-Methyl-5-isopropylhexa-2,5-dienoyl-CoA + H2O <=> 3-Hydroxy-2,6-dimethyl-5-methylene-heptanoyl-CoA (R06411, EC 4.2.1.17). Catalysed by enoyl-CoA hydratase: BJAB0868_00149, BJAB0868_01455, BJAB0868_01507; 3-hydroxyacyl-CoA dehydrogenase / enoyl-CoA hydratase / 3-hydroxybutyryl-CoA epimerase: BJAB0868_03148; 3-hydroxyacyl-CoA dehydrogenase / enoyl-CoA hydratase / 3-hydroxybutyryl-CoA epimerase / enoyl-CoA isomerase: BJAB0868_00369.
* trans-2-Methyl-5-isopropylhexa-2,5-dienoyl-CoA => 3-Hydroxy-2,6-dimethyl-5-methylene-heptanoyl-CoA. trans-2-Methyl-5-isopropylhexa-2,5-dienoyl-CoA + H2O <=> 3-Hydroxy-2,6-dimethyl-5-methylene-heptanoyl-CoA (R06412, EC 4.2.1.17). Catalysed by enoyl-CoA hydratase: BJAB0868_00149, BJAB0868_01455, BJAB0868_01507; 3-hydroxyacyl-CoA dehydrogenase / enoyl-CoA hydratase / 3-hydroxybutyryl-CoA epimerase: BJAB0868_03148; 3-hydroxyacyl-CoA dehydrogenase / enoyl-CoA hydratase / 3-hydroxybutyryl-CoA epimerase / enoyl-CoA isomerase: BJAB0868_00369.
* Nerol => cis-Citral. Nerol + NADP+ <=> cis-Citral + NADPH + H+ (R08083, EC 1.1.1.183). Catalysed by alcohol/geraniol dehydrogenase (NADP+): BJAB0868_03683.
